One subsystem of AGORA2 Bacillus atrophaeus ATCC 49822 2, a genome-scale metabolic model of Bacillus atrophaeus ATCC 49822 2, version 2.01: 18 reactions and 33 genes.

1. 4-amino-5-hydroxymethyl-2-methylpyrimidine synthetase
   5-amino-1-(5-phospho-D-ribosyl)imidazole + H2O → 4-Amino-5-hydroxymethyl-2-methylpyrimidine + glycolaldehyde + 0.5 O2 + phosphate  (cytosol)
   Genes: BATR8222_RS15835

2. hydroxymethylpyrimidine kinase (ATP), EC 2.7.1.49
   4-Amino-5-hydroxymethyl-2-methylpyrimidine + ATP → 4-Amino-2-methyl-5-phosphomethylpyrimidine + ADP + H+  (cytosol)
   Genes: BATR8222_RS09535

3. phosphomethylpyrimidine kinase, EC 2.7.4.7
   4-Amino-2-methyl-5-phosphomethylpyrimidine + ATP → 2-Methyl-4-amino-5-hydroxymethylpyrimidine diphosphate + ADP  (cytosol)
   Genes: 743711.3.2038_18.peg

4. thiamine-phosphate diphosphorylase, EC 2.5.1.3
   2-Methyl-4-amino-5-hydroxymethylpyrimidine diphosphate + 4-Methyl-5-(2-phosphoethyl)-thiazole + H+ → Diphosphate + Thiamin monophosphate  (cytosol)
   Genes: BATR8222_RS09785

5. thiamine-phosphate kinase, EC 2.7.4.16
   ATP + Thiamin monophosphate → ADP + Thiamine diphosphate  (cytosol)
   Genes: BATR8222_RS13645 or WP_003328538.1

6. Thiamin Pyrophosphatase, EC 3.6.1.-, 3.6.1.15
   H2O + Thiamine diphosphate → H+ + phosphate + Thiamin monophosphate  (cytosol)
   Genes: WP_013390615.1

7. Thiamine-phosphate diphosphorylase
   2-Methyl-4-amino-5-hydroxymethylpyrimidine diphosphate + 4-Methyl-5-[2-(phosphonooxy)ethyl]-1,3-thiazole-2-carboxylate + 2 H+ ⇌ CO2 + Diphosphate + Thiamin monophosphate  (cytosol)
   Genes: 743711.3.2094_5.peg

8. 4-amino-2-methyl-5-phosphomethylpyrimidine synthetase
   5-amino-1-(5-phospho-D-ribosyl)imidazole + H2O + NAD+ → 4-Amino-2-methyl-5-phosphomethylpyrimidine + 2 Formate + 3 H+ + NADH  (cytosol)

9. 4-amino-2-methyl-5-phosphomethylpyrimidine synthetase
   5-amino-1-(5-phospho-D-ribosyl)imidazole + S-Adenosyl-L-methionine → 4-Amino-2-methyl-5-phosphomethylpyrimidine + carbon monoxide + 5-Deoxyadenosine + Formate + 2 H+ + L-methionine  (cytosol)
   Genes: 743711.3.3393_16.peg

10. Glycine oxidase, EC 1.4.3.19
   Glycine + O2 → Hydrogen peroxide + Iminoglycine  (cytosol)
   Genes: 743711.3.2034.peg

11. Thiazole synthase
   1-deoxy-D-xylulose 5-phosphate + Iminoglycine + Thiocarboxy-[ThiS protein] ⇌ 2-[(2R,5Z)-2-Carboxy-4-methylthiazol-5(2H)-ylidene]ethyl phosphate + 2 H2O + H+ + [ThiS protein]  (cytosol)
   Genes: 743711.3.2036.peg

12. Glycine oxidase, EC 1.4.3.19, 1.4.3.3
   Glycine + H2O + O2 → glyoxylate + Hydrogen peroxide + Ammonium  (cytosol)
   Genes: WP_003327560.1 or BATR8222_RS09515

13. tRNA uracil 4-sulfurtransferase
   Adenylyl-[ThiS protein] + S-sulfanylcysteine-[IscS protein] + NADPH ⇌ AMP + HS-[IscS protein] + NADP+ + Thiocarboxy-[ThiS protein]  (cytosol)
   Genes: 743711.3.3923_15.peg

14. thiazole phosphate synthesis
   ATP + L-cysteine + 1-deoxy-D-xylulose 5-phosphate + L-tyrosine → 4-Hydroxy-benzyl alcohol + 4-Methyl-5-(2-phosphoethyl)-thiazole + L-alanine + AMP + CO2 + H2O + H+ + Diphosphate  (cytosol)
   Genes: (BATR8222_RS09530 or BATR8222_RS14540) and unknown genes and (WP_003325257.1 or BATR8222_RS08365 or BATR8222_RS03590 or WP_003325308.1 or BATR8222_RS11100 or WP_003327024.1) and BATR8222_RS09520 and BATR8222_RS09525

15. Thiamin Pyrophosphokinase (Ec 2.7.6.2)
   ATP + Thiamin → AMP + H+ + Thiamine diphosphate  (cytosol)
   Genes: BATR8222_RS01435

16. thiamine kinase, EC 2.7.1.89
   ATP + Thiamin → ADP + H+ + Thiamin monophosphate  (cytosol)
   Genes: WP_013390704.1

17. thiaminase, EC 3.5.99.2
   H2O + Thiamin → 4-Amino-5-hydroxymethyl-2-methylpyrimidine + 4-Methyl-5-(2-hydroxyethyl)-thiazole + H+  (cytosol)
   Genes: BATR8222_RS09505 or (BATR8222_RS08520 or BATR8222_RS07200 or WP_003326766.1 or WP_003327947.1)

18. hydroxyethylthiazole kinase, EC 2.7.1.50
   4-Methyl-5-(2-hydroxyethyl)-thiazole + ATP → 4-Methyl-5-(2-phosphoethyl)-thiazole + ADP + H+  (cytosol)
   Genes: BATR8222_RS09780 or WP_013390689.1

Subsystem: Thiamine metabolism